# Cardiolipin Biosynthesis CL(a-13:0/a-13:0/i-16:0/19:0) (SMP0350359)

Organism: Homo sapiens
Category: Metabolite Pathway / Metabolic

## Summary
Cardiolipin (CL) is an important component of the inner mitochondrial membrane where it constitutes about 20% of the total lipid composition. It is essential for the optimal function of numerous enzymes that are involved in mitochondrial energy metabolism (Wikipedia). Cardiolipin biosynthesis occurs mainly in the mitochondria, but there also exists an alternative synthesis route for CDP-diacylglycerol that takes place in the endoplasmic reticulum. This second route may supplement this pathway. All membrane-localized enzymes are coloured dark green in the image. First, dihydroxyacetone phosphate (or glycerone phosphate) from glycolysis is used by the cytosolic enzyme glycerol-3-phosphate dehydrogenase [NAD(+)] to synthesize sn-glycerol 3-phosphate. Second, the mitochondrial outer membrane enzyme glycerol-3-phosphate acyltransferase esterifies an acyl-group to the sn-1 position of sn-glycerol 3-phosphate to form 1-acyl-sn-glycerol 3-phosphate (lysophosphatidic acid or LPA). Third, the enzyme 1-acyl-sn-glycerol-3-phosphate acyltransferase converts LPA into phosphatidic acid (PA or 1,2-diacyl-sn-glycerol 3-phosphate) by esterifying an acyl-group to the sn-2 position of the glycerol backbone. PA is then transferred to the inner mitochondrial membrane to continue cardiolipin synthesis. Fourth, magnesium-dependent phosphatidate cytidylyltransferase catalyzes the conversion of PA into CDP-diacylglycerol. Fifth, CDP-diacylglycerol--glycerol-3-phosphate 3-phosphatidyltransferase synthesizes phosphatidylglycerophosphate (PGP). Sixth, phosphatidylglycerophosphatase and protein-tyrosine phosphatase dephosphorylates PGP to form phosphatidylglycerol (PG). Last, cardiolipin synthase catalyzes the synthesis of cardiolipin by transferring a phosphatidyl group from a second CDP-diacylglycerol to PG. It requires a divalent metal cation cofactor.

## Reactions among these elements
1. Dihydroxyacetone phosphate + NADH => Glycerol 3-phosphate + NAD; enzyme: Glycerol-3-phosphate dehydrogenase [NAD(+)], cytoplasmic (GPD1)
2. Anteisotridecanoyl-CoA + Glycerol 3-phosphate => Coenzyme A + LysoPA(a-13:0/0:0); enzyme: Glycerol-3-phosphate acyltransferase (GPAM)
3. LysoPA(a-13:0/0:0) + Anteisotridecanoyl-CoA => PA(a-13:0/a-13:0) + Coenzyme A; enzyme: 1-Acyl-sn-glycerol-3-phosphate acyltransferase epsilon (AGPAT5)
4. Cytidine triphosphate + PA(a-13:0/a-13:0) => Pyrophosphate + CDP-DG(a-13:0/a-13:0); enzyme: Phosphatidate cytidylyltransferase 2 (CDS2)
5. CDP-DG(a-13:0/a-13:0) + Glycerol 3-phosphate => PGP(a-13:0/a-13:0) + Cytidine monophosphate; enzyme: CDP-diacylglycerol--glycerol-3-phosphate 3-phosphatidyltransferase, mitochondrial (PGS1)

## Proteins
Glycerol-3-phosphate dehydrogenase [NAD(+)], cytoplasmic (GPD1, P21695); 1-Acyl-sn-glycerol-3-phosphate acyltransferase epsilon (AGPAT5, Q9NUQ2); Phosphatidate cytidylyltransferase 2 (CDS2, O95674); CDP-diacylglycerol--glycerol-3-phosphate 3-phosphatidyltransferase, mitochondrial (PGS1, Q32NB8); Phosphatidylglycerophosphatase and protein-tyrosine phosphatase 1 (PTPMT1, Q8WUK0); Cardiolipin synthase (CRLS1, Q9UJA2); Glycerol-3-phosphate acyltransferase

## Genes in the diagram
GPAM

## Metabolites
Anteisotridecanoyl-CoA; CDP-DG(a-13:0/a-13:0); Coenzyme A; Cytidine monophosphate; Cytidine triphosphate; Dihydroxyacetone phosphate; Glycerol 3-phosphate; Hydrogen Ion; LysoPA(a-13:0/0:0); NAD; NADH; PA(a-13:0/a-13:0); PG(16:0/16:0); PGP(a-13:0/a-13:0); Phosphate; Pyrophosphate; Water

## References
PMID 16678169, PMID 21173190, PMID 22409430, PMID 18238778, PMID 16460752, PMID 24549054, PMID 7772607, PMID 14702039, PMID 17974005